Degradation of aromatic compounds - Methylogaea oryzae
KEGG pathway moz01220
Organism: Methylogaea oryzae (Prokaryotes > Bacteria > other Gammaproteobacteria > Methylogaea)
Derived from the reference map by orthology, which does not show that the pathway is active here.
Only part of this genome's gene assignments is listed here.
Class: Pathway map

Reactions:
  2-Carboxy-2,5-dihydro-5-oxofuran-2-acetate => 2-Oxo-2,3-dihydrofuran-5-acetate. 2-Carboxy-2,5-dihydro-5-oxofuran-2-acetate <=> 2-Oxo-2,3-dihydrofuran-5-acetate + CO2 (R03470, EC 4.1.1.44). Catalysed by 4-carboxymuconolactone decarboxylase: MoryE10_13860.
  Phenol => 4-Hydroxybenzoate. 4-Hydroxybenzoate <=> Phenol + CO2 (R01238, EC 4.1.1.61). Catalysed by flavin prenyltransferase: ubiX (MoryE10_23540).
